Phenylalanine metabolism - Dactylosporangium vinaceum NRRL B-16293
KEGG pathway dmat00360
Organism: Dactylosporangium vinaceum NRRL B-16293 (Prokaryotes > Bacteria > Actinomycetota > Dactylosporangium)
Genes are placed on KEGG's reference pathway by orthology. The organism may not use every step.
Class: Metabolism > Amino acid metabolism

[Phenylacetate degradation, phenylaxetate => acetyl-CoA/succinyl-CoA (module M00878, partly present)]
1. Phenylacetic acid => Phenylacetyl-CoA. ATP + Phenylacetic acid + CoA <=> AMP + Diphosphate + Phenylacetyl-CoA (R02539, EC 6.2.1.30). Catalysed by phenylacetate-CoA ligase: paaF (Dmats_25350).
2. Phenylacetyl-CoA => 2-(1,2-Epoxy-1,2-dihydrophenyl)acetyl-CoA. Phenylacetyl-CoA + Oxygen + NADPH + H+ <=> 2-(1,2-Epoxy-1,2-dihydrophenyl)acetyl-CoA + H2O + NADP+ (R09838, EC 1.14.13.149). Catalysed by ring-1,2-phenylacetyl-CoA epoxidase subunit PaaA: paaA (Dmats_00875); ring-1,2-phenylacetyl-CoA epoxidase subunit PaaB: paaB (Dmats_00880); ring-1,2-phenylacetyl-CoA epoxidase subunit PaaC: paaC (Dmats_00885); ring-1,2-phenylacetyl-CoA epoxidase subunit PaaD: paaJ (Dmats_00890); ring-1,2-phenylacetyl-CoA epoxidase subunit PaaE: paaK (Dmats_00895).
3. 2-(1,2-Epoxy-1,2-dihydrophenyl)acetyl-CoA <=> 2-Oxepin-2(3H)-ylideneacetyl-CoA (R09837, EC 5.3.3.18). Catalysed by 2-(1,2-epoxy-1,2-dihydrophenyl)acetyl-CoA isomerase: Dmats_03615.
4. 2-Oxepin-2(3H)-ylideneacetyl-CoA => 3-Oxo-5,6-dehydrosuberyl-CoA semialdehyde. Reaction R09836. No gene is listed for this step.
5. 3-Oxo-5,6-dehydrosuberyl-CoA semialdehyde => 3-Oxo-5,6-dehydrosuberyl-CoA. Reaction R09820. No gene is listed for this step.
6. 3-Oxo-5,6-dehydrosuberyl-CoA => 5-Carboxy-2-pentenoyl-CoA. 3-Oxo-5,6-dehydrosuberyl-CoA + CoA <=> 5-Carboxy-2-pentenoyl-CoA + Acetyl-CoA (R09839, EC 2.3.1.223). Catalysed by 2-(1,2-epoxy-1,2-dihydrophenyl)acetyl-CoA isomerase: Dmats_03615.
7. 5-Carboxy-2-pentenoyl-CoA => (3S)-3-Hydroxyadipyl-CoA. 5-Carboxy-2-pentenoyl-CoA + H2O <=> (3S)-3-Hydroxyadipyl-CoA (R06942, EC 4.2.1.17). Catalysed by enoyl-CoA hydratase: Dmats_07235.
8. (3S)-3-Hydroxyadipyl-CoA => 3-Oxoadipyl-CoA. (3S)-3-Hydroxyadipyl-CoA + NAD+ <=> 3-Oxoadipyl-CoA + NADH + H+ (R06941, EC 1.1.1.157). Catalysed by 3-hydroxybutyryl-CoA dehydrogenase: Dmats_05315, Dmats_07000.
9. 3-Oxoadipyl-CoA => Succinyl-CoA. Reaction R00829. No gene is listed for this step.

[Further reactions]
* trans-Cinnamate => cis-3-(3-Carboxyethenyl)-3,5-cyclohexadiene-1,2-diol. trans-Cinnamate + Oxygen + NADH + H+ <=> cis-3-(3-Carboxyethenyl)-3,5-cyclohexadiene-1,2-diol + NAD+ (R06783, EC 1.14.12.19). Catalysed by 3-phenylpropionate/trans-cinnamate dioxygenase ferredoxin reductase component: Dmats_40635.
* trans-3-Hydroxycinnamate => trans-2,3-Dihydroxycinnamate. trans-3-Hydroxycinnamate + Oxygen + NADH + H+ <=> trans-2,3-Dihydroxycinnamate + H2O + NAD+ (R06787, EC 1.14.13.127). Catalysed by 3-(3-hydroxy-phenyl)propionate hydroxylase: Dmats_12690.
* 3-(3-Hydroxyphenyl)propanoic acid => 3-(2,3-Dihydroxyphenyl)propanoate. 3-(3-Hydroxyphenyl)propanoic acid + Oxygen + NADH + H+ <=> 3-(2,3-Dihydroxyphenyl)propanoate + H2O + NAD+ (R06786, EC 1.14.13.127). Catalysed by 3-(3-hydroxy-phenyl)propionate hydroxylase: Dmats_12690.
* Phenylpropanoate => cis-3-(Carboxy-ethyl)-3,5-cyclo-hexadiene-1,2-diol. Phenylpropanoate + Oxygen + NADH + H+ <=> cis-3-(Carboxy-ethyl)-3,5-cyclo-hexadiene-1,2-diol + NAD+ (R06782, EC 1.14.12.19). Catalysed by 3-phenylpropionate/trans-cinnamate dioxygenase ferredoxin reductase component: Dmats_40635.
* Phenylacetyl-CoA => Phenylacetic acid. Phenylacetyl-CoA + H2O <=> Phenylacetic acid + CoA (R09840, EC 3.1.2.-). Catalysed by acyl-CoA thioesterase: paaI (Dmats_36230).
* Phenylpyruvate <=> L-Phenylalanine. L-Phenylalanine + 2-Oxoglutarate <=> Phenylpyruvate + L-Glutamate (R00694, EC 2.6.1.9). Catalysed by histidinol-phosphate aminotransferase: hisC (Dmats_01365), Dmats_38615, Dmats_41050.
* Phenylpyruvate => 2-Hydroxyphenylacetate. Phenylpyruvate + Oxygen <=> 2-Hydroxyphenylacetate + CO2 (R01372, EC 1.13.11.27). Catalysed by 4-hydroxyphenylpyruvate dioxygenase: hppD (Dmats_01380).
* 2-Phenylacetamide => Phenylacetic acid. 2-Phenylacetamide + H2O <=> Phenylacetic acid + Ammonia (R02540, EC 3.5.1.4). Catalysed by amidase: Dmats_11520, Dmats_43635.
* L-Phenylalanine => 2-Phenylacetamide. L-Phenylalanine + Oxygen <=> 2-Phenylacetamide + CO2 (R00698, EC 1.11.1.21). Catalysed by catalase-peroxidase: katG (Dmats_21990).
* L-Phenylalanine => Phenethylamine. L-Phenylalanine <=> Phenethylamine + CO2 (R00699, EC 4.1.1.28). Catalysed by aromatic-L-amino-acid/L-tryptophan decarboxylase: Dmats_30850.
